Ustilago Maydis Genome-Scale Metabolic Model (iAMB-RWTH-Aachen/Ustilago_maydis-GEM), a genome-scale metabolic model of Mycosarcoma maydis: subsystems with one or two reactions (part 2 of 2)

- phenol + oxygen + NADPH + H+ -> catechol + H2O + NADP+ in the cytoplasm. phenol,NADPH:oxogen oxidoreductase (2-hydroxylating) (EC 1.14.13.7), encoded by (um11449) or (um04107) or (um04348).
Subsystem: phenol degradation I (aerobic)

- H2O + L-arginine -> urea + L-ornithine in the cytoplasm. L-Arginine amidinohydrolase (EC 3.5.3.1), encoded by um04939.
Subsystem: CITRULBIO-PWY, PWY-6922, ARGASEDEG-PWY, ARG-PRO-PWY

- geranyl diphosphate + isopentenyl diphosphate -> (2E,6E)-farnesyl diphosphate + diphosphate in the cytoplasm. Geranyl-diphosphate:isopentenyl-diphosphate geranyltrans-transferase (EC 2.5.1.10), encoded by um11875.
Subsystem: trans, trans-farnesyl diphosphate biosynthesis

- isopentenyl diphosphate <-> dimethylallyl diphosphate in the cytoplasm. Isopentenyl-diphosphate delta3-delta2-isomerase (EC 5.3.3.2), encoded by um04838.
Subsystem: PWY-5123, PWY-922

- L-glutamine + L-glutamyl-tRNAGln + ATP + H2O -> L-glutamate + L-glutaminyl-tRNAgln + phosphate + ADP + H+ in the cytoplasm. 6.3.5.7-RXN, encoded by um10688.
- tRNAgln + L-glutamate + ATP + H+ -> L-glutamyl-tRNAGln + AMP + diphosphate in the cytoplasm. RXN-9386, encoded by um10154.
Subsystem: glutaminyl-tRNAgln biosynthesis via transamidation

- a 1-phosphatidyl-1D-myo-inositol 4,5-bisphosphate + H2O -> a 1,2-diacyl-sn-glycerol + D-myo-inositol (1,4,5)-trisphosphate + H+ in the cytoplasm. 3.1.4.11-RXN, encoded by um10263.
Subsystem: PWY-6367, PWY-6351, LIPASYN-PWY

- alpha-D-glucose 1-phosphate + UTP + H+ <-> UDP-alpha-D-glucose + diphosphate in the cytoplasm. UTP:alpha-D-glucose-1-phosphate uridylyltransferase (EC 2.7.7.9), encoded by um05584.
Subsystem: PWY-3801, PWY-7343

- L-homoserine + acetyl-CoA -> O-acetyl-L-homoserine + CoA in the cytoplasm. Acetyl-CoA:L-homoserine O-acetyltransferase (EC 2.3.1.31), encoded by (um03425) or (um06047).
- O-acetyl-L-homoserine + hydrogen sulfide -> H+ + L-homocysteine + acetate in the cytoplasm. O-Acetyl-L-homoserine acetate-lyase (adding methanethiol) (EC 2.5.1.49), encoded by um05581.
Subsystem: L-homocysteine biosynthesis

- H+ + UDP-alpha-D-glucuronate -> UDP-alpha-D-xylose + CO2 in the cytoplasm. UDP-D-glucuronate carboxy-lyase (EC 4.1.1.35), encoded by um02829.
Subsystem: UDP-alpha-D-xylose biosynthesis

- ammonium + L-glutamate + ATP -> H+ + L-glutamine + ADP + phosphate in the cytoplasm. L-Glutamate:ammonia ligase (ADP-forming) (EC 6.3.1.2), encoded by (um11098) or (um05971).
Subsystem: PWY-381, PWY490-3, GLNSYN-PWY, PWY-5675

- a 1-phosphatidyl-1D-myo-inositol 5-phosphate + ATP -> a 1-phosphatidyl-1D-myo-inositol 4,5-bisphosphate + ADP + H+ in the cytoplasm. 2.7.1.149-RXN, encoded by um03809.
Subsystem: PWY-6367, PWY-6351

- H2O + a glycerophosphodiester -> an alcohol + sn-glycerol 3-phosphate + H+ in the cytoplasm. GLYCPDIESTER-RXN (EC 3.1.4.46), encoded by um12014.
Subsystem: glycerophosphodiester degradation

- 2 H+ + urea + H2O -> 2 ammonium + CO2 in the cytoplasm. Urea amidohydrolase (EC 3.5.1.5), encoded by um06045.
Subsystem: urea degradation II

- L-asparaginyl-tRNAasn + H2O -> L-asparagine + tRNAasn + 2 H+ in the cytoplasm. L-asparaginyl-tRNAasn hydrolase (EC 3.1.1.29), encoded by um01860.
Subsystem: L-asparagine biosynthesis III (tRNA-dependent)

- geranyl diphosphate + H2O -> (3R)-linalool + diphosphate in the cytoplasm. 4.2.3.26-RXN, no gene assigned.
- geranyl diphosphate + H2O -> (3S)-linalool + diphosphate in the cytoplasm. 4.2.3.25-RXN, no gene assigned.
Subsystem: superpathway of linalool biosynthesis

- H2O + melibiose -> alpha-D-galactose + beta-D-glucose in the cytoplasm. alpha-D-Glucoside glucohydrolase (EC 3.2.1.22), encoded by um00375.
Subsystem: melibiose degradation

- acetyl-CoA + deacetylcephalosporin-C <-> CoA + cephalosporin-C in the cytoplasm. 2.3.1.175-RXN, encoded by um03425.
Subsystem: cephalosporin C biosynthesis

- glutathione disulfide + NADPH + H+ -> 2 glutathione + NADP+ in the cytoplasm. glutathione:NADP+ oxidoreductase (EC 1.8.1.7), encoded by (um01072) or (um11644).
Subsystem: GLUT-REDOX-PWY, PWY-4081

- a lipid hydroperoxide + 2 glutathione + H+ -> all-trans-hexaprenyl diphosphate + glutathione disulfide + 2 H2O in the cytoplasm. 1.11.1.12-RXN, encoded by um01784.
- hydrogen peroxide + 2 glutathione -> glutathione disulfide + 2 H2O in the cytoplasm. Glutathione:hydrogen-peroxide oxidoreductase (EC 1.11.1.9), encoded by um01784.
Subsystem: glutathione-peroxide redox reactions

- an acetyl-[acp] + a malonyl-[acp] + H+ -> a holo-[acyl-carrier protein] + an acetoacetyl-[acp] + CO2 in the cytoplasm. 3-OXOACYL-ACP-SYNTH-BASE-RXN (EC 2.3.1.41, 2.3.1.85, 2.3.1.86), encoded by um06460.
Subsystem: PWY-7388, PWY-5966

- H+ + phosphocholine + CTP -> CDP-choline + diphosphate in the cytoplasm. 2.7.7.15-RXN, encoded by um00099.
Subsystem: PWY-3561, PWY3O-450

- taurine + 2-oxoglutarate + oxygen -> H+ + sulfite + aminoacetaldehyde + succinate + CO2 in the cytoplasm. Taurine, 2-oxoglutarate:O2 oxidoreductase (sulfite-forming) (EC 1.14.11.17), encoded by um03995.
Subsystem: taurine degradation IV

- a CDP-diacylglycerol + sn-glycerol 3-phosphate -> CMP + an L-1-phosphatidylglycerol-phosphate + H+ in the cytoplasm. 3-phosphatidyl-1'-glycerol-3'-phosphate synthase (EC 2.7.8.5), encoded by (um11571) or (um01120).
- an L-1-phosphatidylglycerol-phosphate + H2O -> an L-1-phosphatidyl-glycerol + phosphate in the cytoplasm. PGP phosphatase (EC 3.1.3.27), no gene assigned.
Subsystem: PWY4FS-7, PWY4FS-8

- a CDP-diacylglycerol + L-serine -> CMP + an L-1-phosphatidylserine + H+ in the cytoplasm. CDP-diacylglycerol-L-serine O-phosphatidyltransferase (EC 2.7.8.8), encoded by (um04590) or (um01120).
- an L-1-phosphatidylserine + H+ -> an L-1-phosphatidyl-ethanolamine + CO2 in the cytoplasm. PS decarboxylase (EC 4.1.1.65), encoded by um11468.
Subsystem: phosphatidylethanolamine biosynthesis I

- acetyl-CoA + a holo-[acyl-carrier protein] -> CoA + an acetyl-[acp] in the cytoplasm. acetyl-CoA:[acyl-carrier-protein] S-acetyltransferase (EC 2.3.1.38, 2.3.1.85, 2.3.1.86), encoded by um06460.
Subsystem: fatty acid biosynthesis initiation II

- 1-18:1-2-18:1-phosphatidate + H2O -> 1-oleyl-2-lyso-phosphatidate + oleate + H+ in the cytoplasm. RXN-15068 (EC 3.1.1.4), no gene assigned.
Subsystem: phospholipid remodeling (phosphatidate, yeast)

- H2O + adenosine -> D-ribofuranose + adenine in the cytoplasm. Adenosine ribohydrolase (EC 3.2.2.7), no gene assigned.
Subsystem: adenine and adenosine salvage II

- GTP + a reduced flavodoxin -> dGTP + an oxidized flavodoxin + H2O in the cytoplasm. RXN0-746 (EC 1.17.4.2), encoded by um06368.
Subsystem: guanosine deoxyribonucleotides de novo biosynthesis II

- adenosine + ATP -> H+ + AMP + ADP in the cytoplasm. ATP:adenosine 5'-phosphotransferase (EC 2.7.1.20), encoded by um00797.
Subsystem: adenine and adenosine salvage VI

- ATP + a reduced flavodoxin -> dATP + an oxidized flavodoxin + H2O in the cytoplasm. RXN0-745 (EC 1.17.4.2), encoded by um06368.
Subsystem: adenosine deoxyribonucleotides de novo biosynthesis II

- a long-chain acyl-CoA + L-carnitine <-> an O-acyl-L-carnitine + CoA in the mitochondrial Lumen. RXN-9918 (EC 2.3.1.21), encoded by um00789.
Subsystem: mitochondrial L-carnitine shuttle

- O-acetylcarnitine + CoA -> L-carnitine + acetyl-CoA in the mitochondrial Lumen. Acetyl-CoA:carnitine O-acetyltransferase (EC 2.3.1.7), encoded by (um11660) or (um01835) or (um00789).
Subsystem: PWY-6111, Carnitine Shuttle

- dimethylallyl diphosphate + isopentenyl diphosphate -> geranyl diphosphate + diphosphate in the cytoplasm. Dimethylallyl-diphosphate:isopentenyl-diphosphate (EC 2.5.1.1), encoded by um11875.
Subsystem: PWY-5122, PWY2OL-4, PWY-5123

- CDP + a reduced thioredoxin -> dCDP + an oxidized thioredoxin + H2O in the cytoplasm. CDPREDUCT-RXN (EC 1.17.4.1), encoded by (um11750) or (um06368).
Subsystem: PWY-7210, PWY-7184

- glyoxylate + L-alanine <-> glycine + pyruvate in the cytoplasm. L-Alanine:glyoxylate aminotransferase (EC 2.6.1.44), encoded by um10290.
Subsystem: glycine biosynthesis III

- ubichinone-6 [cytoplasm] + NADH [mitochondrial Lumen] -> ubiquinol-6 [cytoplasm] + NAD+ [mitochondrial Lumen] + H+ [mitochondrial Lumen]. RXN0-5330 (EC 1.6.5.9), encoded by (um11038) or (um12001) or (um02437) or (um10820) or (um11896) or (um00512) or (um11448) or (um00634).
Subsystem: PWY-7269, PWY-7279, Non-Electrogenic

- 5 H+ [mitochondrial Lumen] + NADH [mitochondrial Lumen] + ubichinone-6 [cytoplasm] -> 4 H+ [mitochondrial Intermembrane Space] + H+ [mitochondrial Lumen] + NAD+ [mitochondrial Lumen] + ubiquinol-6 [cytoplasm]. NADH-DEHYDROG-A-RXN (EC 1.6.5.3, 1.6.99.3, 1.6.99.5), encoded by (um01311) and (um12039) and (um10607) and (um11495) and (um11731) and (um10989) and (um10847) and (um02164) and (um03669) and (um10695) and (um11162) and (um00778) and (um11170) and (um00381) and (um11038) and (um05598) and (um12001) and (um02437) and (um10820) and (um11896) and (um00512) and (um11448) and (um00634).
Subsystem: PWY-5083, PWY-3781, Complex I KEGG, Electrogenic

- ubichinone-6 [cytoplasm] + succinate [mitochondrial Lumen] -> ubiquinol-6 [cytoplasm] + fumarate [mitochondrial Lumen]. succinate dehydrogenase (irreversible) (EC 1.3.5.1), encoded by (um04971) and (um01172) and (um00844) and (um11744) and (um03845).
Subsystem: PWY66-398, TCA, PWY-5690, PWY-7279, PWY-3781, Complex II KEGG

- ubichinone-6 + sn-glycerol 3-phosphate -> ubiquinol-6 + dihydroxyacetone phosphate in the cytoplasm. glycerol-3-phosphate dehydrogenase (ubiquinone-8) (EC 1.1.5.3), encoded by um01619.
Subsystem: PWY-6952, PWY-6118, PWY-4261

- dihydroxyacetone phosphate + NADH + H+ -> sn-glycerol 3-phosphate + NAD+ in the cytoplasm. 1.1.1.8-RXN, encoded by um00555.
Subsystem: PWY-6118, PWY-7411

- oleoyl-CoA + H2O -> H+ + oleate + CoA in the cytoplasm. acyl-coa thiolase (c18:1(c9)) (EC 3.1.2.-), encoded by um06473.
Subsystem: oleate biosynthesis II (animals and fungi)

- taxiphyllin + H2O -> beta-D-glucose + 4-hydroxybenzaldehyde + hydrogen cyanide in the cytoplasm. RXN-13600 (EC 3.2.1.21), encoded by (um10029) or (um04032) or (um00446).
Subsystem: taxiphyllin bioactivation

- beta-D-cellobiose + H2O -> 2 beta-D-glucose in the cytoplasm. cellobiose beta-glucosidase (EC 3.2.1.21), encoded by (um10029) or (um04032) or (um00446).
Subsystem: cellulose degradation II (fungi)

- L-leucine + 2-oxoglutarate <-> L-glutamate + 4-methyl-2-oxopentanoate in the cytoplasm. L-Leucine:2-oxoglutarate aminotransferase (EC 2.6.1.6, 2.6.1.42), encoded by (um02783) or (um10357) or (um00115).
Subsystem: PWY-5076, LEU-DEG2-PWY, LEUSYN-PWY

- xylitol + NAD+ -> D-xylulose + NADH + H+ in the cytoplasm. Xylitol:NAD+ 2-oxidoreductase (D-xylulose-forming) (EC 1.1.1.9), encoded by (um02150) or (um00418).
- D-xylulose + ATP -> H+ + D-xylulose 5-phosphate + ADP in the cytoplasm. ATP:D-xylulose 5-phosphotransferase (EC 2.7.1.17), encoded by um12177.
Subsystem: xylitol degradation

- L-glutamate + H2O + NAD+ -> 2-oxoglutarate + ammonium + NADH + H+ in the cytoplasm. L-Glutamate:NAD+ oxidoreductase (deaminating) (EC 1.4.1.2), encoded by um05984.
Subsystem: GLUTAMATE-DEG1-PWY, ALACAT2-PWY

- ubichinone-6 + L-proline -> ubiquinol-6 + H+ + (S)-1-pyrroline-5-carboxylate in the cytoplasm. RXN-14903 (EC 1.5.5.2), no gene assigned.
Subsystem: CITRULBIO-PWY, PROUT-PWY, PWY-6922

- ATP + formate + tetrahydrofolate -> ADP + phosphate + 10-formyl-tetrahydrofolate in the cytoplasm. Formate:tetrahydrofolate ligase (ADP-forming) (EC 6.3.4.3), encoded by um10840.
Subsystem: PWY-2161, PWY-1722, PWY-2201

- H+ + L-glutamate + ATP + NADPH -> ADP + L-glutamate-5-semialdehyde + NADP+ + phosphate in the cytoplasm. PROLINE-MULTI, encoded by um05919.
Subsystem: PWY-3341, PWY-6922

- succinate semialdehyde + NADP+ + H2O -> succinate + NADPH + 2 H+ in the cytoplasm. Succinate-semialdehyde:NADP+ oxidoreductase (EC 1.2.1.79), encoded by (um05610) or (um05600) or (um10846) or (um03761) or (um04046) or (um05970).
Subsystem: 4-aminobutanoate degradation II

- succinate semialdehyde + H2O + NAD+ -> succinate + NADH + 2 H+ in the cytoplasm. Succinate-semialdehyde:NAD+ oxidoreductase (EC 1.2.1.24), encoded by (um05610) or (um05600) or (um10846) or (um03761) or (um04046) or (um05970).
Subsystem: 4-aminobutanoate degradation I

- O-acetyl-L-homoserine + L-cysteine -> H+ + L-cystathionine + acetate in the cytoplasm. O-Acetyl-L-homoserine succinate-lyase (adding cysteine), encoded by um04053.
- L-cystathionine -> H+ + 2-aminoprop-2-enoate + L-homocysteine in the cytoplasm. RXN-15131 (EC 4.4.1.8), encoded by (um10589) or (um11720) or (um05496).
Subsystem: homocysteine and cysteine interconversion

- (S)-malate + NAD+ -> pyruvate + CO2 + NADH in the mitochondrial Lumen. 1.1.1.39-RXN (EC 1.1.1.38), encoded by um11161.
Subsystem: PWY-7118, GLUCONEO-PWY

- (S)-malate + NADP+ -> NADPH + CO2 + pyruvate in the mitochondrial Lumen. (S)-Malate:NADP+ oxidoreductase(oxaloacetate-decarboxylating) (EC 1.1.1.40), encoded by um11161.
- oxaloacetate + ATP -> CO2 + phosphoenolpyruvate + ADP in the cytoplasm. ATP:oxaloacetate carboxy-lyase (transphosphorylating) (EC 4.1.1.49), encoded by um05130.
Subsystem: gluconeogenesis I

- pyruvate + CoA + 2 an oxidized ferredoxin -> acetyl-CoA + CO2 + 2 a reduced ferredoxin + H+ in the cytoplasm. pyruvate oxidoreductase (EC 1.2.7.1), no gene assigned.
Subsystem: pyruvate fermentation to acetate III

- (S)-malate + NAD+ <-> H+ + oxaloacetate + NADH in the mitochondrial Lumen. (S)-malate:NAD+ oxidoreductase (EC 1.1.1.37), encoded by (um00403) or (um11161).
Subsystem: GLYOXYLATE-BYPASS, PWY66-398, TCA, PWY-5690, MALATE-ASPARTATE-SHUTTLE-PWY, GLUCONEO-PWY

- fructose 1,6-bisphosphate + H2O -> beta-D-fructofuranose 6-phosphate + phosphate in the cytoplasm. D-fructose 1,6-diphosphatase (EC 3.1.3.11), encoded by um02703.
Subsystem: GLYCOLYSIS, PWY-5484, SUCSYN-PWY, GLUCONEO-PWY

- H2O + pyruvate + ATP -> 2 H+ + phosphate + phosphoenolpyruvate + AMP in the cytoplasm. ATP:pyruvate,water phosphotransferase (EC 2.7.9.2), no gene assigned.
Subsystem: GLYCOLYSIS, PWY-5484, GLUCONEO-PWY

- beta-D-glucose 6-phosphate <-> beta-D-fructofuranose 6-phosphate in the cytoplasm. beta-D-Glucose 6-phosphate ketol-isomerase (EC 5.3.1.9), encoded by um15008.
Subsystem: PWY-621, ANAGLYCOLYSIS-PWY, GLYCOLYSIS, SUCSYN-PWY, PWY-5659, GLUCONEO-PWY

- L-aspartate + ammonium + ATP -> H+ + L-asparagine + diphosphate + AMP in the cytoplasm. L-Aspartate:ammonia ligase (AMP-forming) (EC 6.3.1.1), encoded by um00311.
Subsystem: ASPARAGINESYN-PWY, ASPARAGINE-BIOSYNTHESIS

- L-glutamine + H2O -> L-glutamate + ammonium in the cytoplasm. L-Glutamine amidohydrolase (EC 3.5.1.2, 3.5.1.38), encoded by (um06158) or (um04050) or (um05915) or (um00770) or (um06285) or (um15028) or (um15005) or (um03850) or (um00311).
Subsystem: CITRULBIO-PWY, PWY-7221, GLUTAMINDEG-PWY, PWY-7185, PWY-7176, ARGSYNBSUB-PWY, PWY-7400, PWY-5686, GLUTSYN-PWY, GLUTAMINEFUM-PWY, ASPARAGINE-BIOSYNTHESIS

- beta-D-glucose 6-phosphate + NADP+ -> 6-phospho D-glucono-1,5-lactone + NADPH + H+ in the cytoplasm. D-Glucose-6-phosphate:NADP+ 1-oxoreductase (EC 1.1.1.49), encoded by um04930.
Subsystem: PWY-7268, OXIDATIVEPENT-PWY

- L-glutamine + L-aspartate + ATP + H2O -> H+ + L-glutamate + L-asparagine + diphosphate + AMP in the cytoplasm. L-aspartate:L-glutamine amido-ligase (AMP-forming) (EC 6.3.5.4), encoded by um00311.
Subsystem: L-asparagine biosynthesis I

- (S)-3-hydroxy-3-methylglutaryl-CoA -> acetoacetate + acetyl-CoA in the cytoplasm. (S)-3-Hydroxy-3-methylglutaryl-CoA acetoacetate-lyase (EC 4.1.3.4), encoded by um02001.
Subsystem: PWY-5074, LEU-DEG2-PWY

- UDP-alpha-D-glucose + H2O + 2 NAD+ -> UDP-alpha-D-glucuronate + 2 NADH + 3 H+ in the cytoplasm. UDPglucose:NAD+ oxidoreductase (EC 1.1.1.22), encoded by um00118.
Subsystem: UDP-alpha-D-glucuronate biosynthesis (from UDP-glucose)

- 5-phospho-alpha-D-ribose 1-diphosphate + uracil -> diphosphate + UMP in the cytoplasm. UMP:pyrophosphate phosphoribosyltransferase (EC 2.4.2.9), encoded by (um03873) or (um10021).
Subsystem: pyrimidine nucleobases salvage I

- alpha-D-glucose 6-phosphate <-> beta-D-fructofuranose 6-phosphate in the cytoplasm. RXN-6182 (EC 5.3.1.9), encoded by um15008.
- sucrose + UDP + H+ -> UDP-alpha-D-glucose + beta-D-fructofuranose in the cytoplasm. Sucrose synthase (EC 2.4.1.13), no gene assigned.
Subsystem: sucrose degradation II (sucrose synthase)

- UDP-alpha-D-glucose + beta-D-fructofuranose 6-phosphate -> sucrose 6F-phosphate + UDP + H+ in the cytoplasm. SPS (EC 2.4.1.14), no gene assigned.
- sucrose 6F-phosphate + H2O -> sucrose + phosphate in the cytoplasm. Sucrose-6-phosphate phosphohydrolase (EC 3.1.3.24), no gene assigned.
Subsystem: sucrose biosynthesis I (from photosynthesis)

- alpha-D-glucose 1-phosphate <-> alpha-D-glucose 6-phosphate in the cytoplasm. alpha-D-Glucose 1-phosphate 1,6-phosphomutase (EC 5.4.2.2, 5.4.2.5), encoded by um00486.
Subsystem: PWY-3801, GLUCOSE1PMETAB-PWY, GLYCOCAT-PWY, PWY-7343, PWY-5941

- alpha-D-glucose 6-phosphate <-> beta-D-glucose 6-phosphate in the cytoplasm. alpha-D-Glucose 6-phosphate ketol-isomerase (EC 5.1.3.15), encoded by um10870.
Subsystem: PWY-621, GLUCOSE1PMETAB-PWY, PWY-7343

- H+ + pyruvate -> acetaldehyde + CO2 in the cytoplasm. Pyruvate carboxy-lyase (EC 4.1.1.1), encoded by um03994.
Subsystem: PWY-6330, PWY-6333, PWY-5486, PWY-7118

- alpha,alpha-trehalose + H2O -> beta-D-glucose + alpha-D-glucose in the cytoplasm. alpha,alpha-trehalase (EC 3.2.1.28), encoded by (um02212) or (um11661).
- alpha-D-glucose <-> beta-D-glucose in the cytoplasm. alpha-D-Glucose 1-epimerase (EC 5.1.3.3), encoded by (um10870) or (um01772).
Subsystem: PWY0-1466, PWY0-1182

- L-aspartate + L-citrulline + ATP -> H+ + L-arginino-succinate + diphosphate + AMP in the cytoplasm. L-Citrulline:L-aspartate ligase (AMP-forming) (EC 6.3.4.5), encoded by um04872.
- L-arginino-succinate -> L-arginine + fumarate in the cytoplasm. N-(L-Argininosuccinate) arginie-lyase (EC 4.3.2.1), encoded by um04497.
Subsystem: ARGSYNBSUB-PWY, PWY-7400

- L-glutamate-5-semialdehyde + H2O + NAD+ -> L-glutamate + NADH + 2 H+ in the cytoplasm. L-Glutamate 5-semialdehyde:NAD+ oxidoreductase (EC 1.2.1.88), encoded by um01250.
Subsystem: PROUT-PWY, ARGASEDEG-PWY

- H+ + H2O + (S)-1-pyrroline-5-carboxylate <-> L-glutamate-5-semialdehyde in the cytoplasm. L-glutamate 5-semialdehyde dehydratase (spontaneous), no gene assigned.
Subsystem: CITRULBIO-PWY, PROUT-PWY, PWY-3341, PWY-6922, PWY-4981, ARG-PRO-PWY, PROSYN-PWY

- 3 H+ [mitochondrial Intermembrane Space] + phosphate [mitochondrial Lumen] + ADP [mitochondrial Lumen] -> H2O [mitochondrial Lumen] + ATP [mitochondrial Lumen] + 3 H+ [mitochondrial Lumen]. ATP synthase (four protons for one ATP) (periplasm) (EC 3.6.3.14), encoded by (um05503) and (um10280) and (um10180) and (um02064) and (um04716) and (um11698) and (um11802) and (um11271) and (um11576) and (um10926) and (um00508) and (um10548) and (um10213) and (um04345) and (um04167) and (um11520) and (um02782) and (um01103).
Subsystem: PWY-7219, Complex V KEGG

- 4-aminobutanoate + 2-oxoglutarate -> succinate semialdehyde + L-glutamate in the cytoplasm. 4-Aminobutanoate:2-oxoglutarate aminotransferase (EC 2.6.1.19), encoded by (um01040) or (um01080).
Subsystem: PWY-6537, PWY-6535, PWY-6536

- H+ + L-ornithine -> CO2 + putrescine in the cytoplasm. L-Ornithine carboxy-lyase (EC 4.1.1.17), encoded by um01048.
Subsystem: putrescine biosynthesis III

- ATP + L-methionine + H2O -> phosphate + diphosphate + S-adenosyl-L-methionine in the cytoplasm. ATP:L-methione S-adenosyltransferase (EC 2.5.1.6), encoded by um05019.
Subsystem: SAM-PWY, METHIONINE-DEG1-PWY, PWY-5041

- L-homocysteine + 5-methyl-tetrahydrofolate -> L-methionine + tetrahydrofolate in the cytoplasm. 5-Methyltetrahydrofolate:L-homocysteine S-methyltransferase (EC 2.1.1.13), no gene assigned.
Subsystem: PWY-2201, 1CMET2-PWY, HSERMETANA-PWY

- putrescine + spermidine -> propane-1,3-diamine + sym-homospermidine in the cytoplasm. 2.5.1.45-RXN, encoded by um00071.
Subsystem: homospermidine biosynthesis

- citrate + CoA + ATP -> oxaloacetate + acetyl-CoA + phosphate + ADP in the cytoplasm. ATP:citrate oxaloacetate-lyase ((pro-3S)-CH2COO- ->acetyl-CoA) (EC 2.3.3.8), encoded by um01005.
Subsystem: acetyl-CoA biosynthesis III (from citrate)

- 2 ATP + bicarbonate + ammonium -> 2 ADP + phosphate + carbamoyl-phosphate + 2 H+ in the cytoplasm. rxn07456 (EC 6.3.5.5), encoded by (um06285) or (um15028) or (um15005).
- 2 ATP + L-glutamine + bicarbonate + H2O -> L-glutamate + carbamoyl-phosphate + 2 ADP + phosphate + 2 H+ in the cytoplasm. Carbon-dioxide:L-glutamine amido-ligase (ADP-forming, (EC 6.3.5.5), encoded by (um06285) or (um15028) or (um15005).
Subsystem: ARGSYNBSUB-PWY, PWY-7400, PWY-5686

- L-serine + tetrahydrofolate <-> 5,10-methylenetetrahydrofolate + glycine + H2O in the cytoplasm. 5,10-Methylenetetrahydrofolate:glycine hydroxymethyltransferase (EC 2.1.2.1), encoded by um10586.
Subsystem: PWY-2161, PWY-2201, 1CMET2-PWY, GLYSYN-PWY

- L-tyrosine + 2-oxoglutarate <-> 4-hydroxyphenylpyruvate + L-glutamate in the cytoplasm. L-Tyrosine:2-oxoglutarate aminotransferase (EC 2.6.1.5, 2.6.1.57), encoded by (um04562) or (um00595).
Subsystem: TYRSYN, PWY-5886, PWY3O-4108, TYRFUMCAT-PWY

- chitotriose + H2O -> N,N'-diacetylchitobiose + N-Acetyl-D-glucosamine in the cytoplasm. chitotriose beta-N-acetylglucosaminidase (EC 3.2.1.52), encoded by um00695.
- N,N'-diacetylchitobiose + H2O -> 2 N-Acetyl-D-glucosamine in the cytoplasm. Hexosaminidase (EC 3.2.1.52), encoded by um00695.
Subsystem: chitin degradation II (Vibrio)

- D-threo-isocitrate -> glyoxylate + succinate in the cytoplasm. ICL (EC 4.1.3.1), encoded by (um04285) or (um01892).
Subsystem: glyoxylate cycle

- H+ + L-aspartate -> beta-alanine + CO2 in the cytoplasm. L-Aspartate 1-carboxy-lyase (EC 4.1.1.11), encoded by um02125.
Subsystem: beta-alanine biosynthesis III

- H+ + episterol + oxygen + NADPH -> 5-dehydro episterol + 2 H2O + NADP+ in the cytoplasm. C-5 sterol desaturase (EC 1.14.19.-), encoded by um03593.
Subsystem: PWY-6075, PWY-2541

- beta-nicotinate D-ribonucleotide + ATP + H+ -> nicotinate adenine dinucleotide + diphosphate in the cytoplasm. ATP:nicotinamide-nucleotide adenylyltransferase (EC 2.7.7.18), encoded by um12074.
- ATP + nicotinate adenine dinucleotide + L-glutamine + H2O -> H+ + L-glutamate + AMP + diphosphate + NAD+ in the cytoplasm. Deamido-NAD+:L-glutamine amido-ligase (AMP-forming) (EC 6.3.5.1), encoded by um03555.
Subsystem: PYRIDNUCSAL-PWY, PWY-5653

- nitrite + 6 a reduced ferredoxin + 8 H+ -> ammonium + 2 H2O + 6 an oxidized ferredoxin in the cytoplasm. ammonia:ferredoxin oxidoreductase (EC 1.7.7.1), encoded by um02922.
Subsystem: PWY-381, PWY490-3

- ethanol + NAD+ -> acetaldehyde + NADH + H+ in the cytoplasm. Ethanol:NAD+ oxidoreductase (EC 1.1.1.1), encoded by (um15025) or (um10104) or (um01885) or (um10077) or (um12340) or (um10605) or (um01984) or (um05644).
Subsystem: PWY-6333, PWY-5486, ETOH-ACETYLCOA-ANA-PWY, PWY66-21, PWY-7118

- 5alpha-cholesta-7,24-dien-3beta-ol + NADPH + H+ -> lathosterol + NADP+ in the cytoplasm. lanosterol D24-reductase (EC 1.3.1.72), no gene assigned.
Subsystem: cholesterol biosynthesis I

- zymosterol -> 5alpha-cholesta-7,24-dien-3beta-ol in the cytoplasm. delta8,24-Cholestadien-3beta-ol delta7-delta8-isomerase (EC 5.3.3.5), no gene assigned.
Subsystem: PWY66-341, PWY66-4

- 2 H+ + carbamoyl-phosphate + ADP -> ammonium + CO2 + ATP in the cytoplasm. ATP:carbamate phosphotransferase (EC 2.7.2.2), no gene assigned.
Subsystem: L-citrulline degradation

- H2O + alpha-lactose -> beta-D-galactose + beta-D-glucose in the cytoplasm. Lactase (EC 3.2.1.23), encoded by (um06075) or (um02356) or (um02204).
Subsystem: lactose degradation III

- acetaldehyde + H2O + NAD+ -> acetate + NADH + 2 H+ in the cytoplasm. Acetaldehyde:NAD+ oxidoreductase (EC 1.2.1.3), encoded by (um10596) or (um03523) or (um05407) or (um02508) or (um03761) or (um04046) or (um05970).
Subsystem: PWY66-21, PWY66-162

- (2Z)-2-aminobut-2-enoate -> 2-iminobutanoate in the cytoplasm. RXN-15121, no gene assigned.
- H+ + 2-iminobutanoate + H2O -> 2-oxobutanoate + ammonium in the cytoplasm. RXN-15123, no gene assigned.
Subsystem: HOMOCYSDEGR-PWY, ILEUSYN-PWY

- L-isoleucine + 2-oxoglutarate <-> L-glutamate + (S)-3-methyl-2-oxopentanoate in the cytoplasm. L-Isoleucine:2-oxoglutarate aminotransferase (EC 2.6.1.42), encoded by (um02783) or (um10357) or (um00115).
Subsystem: ILEUDEG-PWY, PWY-5078, ILEUSYN-PWY

- L-valine + 2-oxoglutarate <-> L-glutamate + 3-methyl-2-oxobutanoate in the cytoplasm. L-Valine:2-oxoglutarate aminotransferase (EC 2.6.1.42), encoded by (um02783) or (um10357) or (um00115).
Subsystem: PWY-5057, VALDEG-PWY, VALSYN-PWY

- 2-oxoglutarate + L-alanine <-> L-glutamate + pyruvate in the cytoplasm. L-Alanine:2-oxoglutarate aminotransferase (EC 2.6.1.2), encoded by um10659.
Subsystem: ALANINE-SYN2-PWY, ALANINE-DEG3-PWY, ALACAT2-PWY

- beta-D-fructofuranose 6-phosphate -> alpha-D-mannose 6-phosphate in the cytoplasm. D-mannose-6-phosphate aldose-ketose-isomerase (EC 5.3.1.8), encoded by (um06454) or (um06167).
Subsystem: MANNCAT-PWY, PWY-5659

- acetyl-CoA + H2O + glyoxylate -> H+ + (S)-malate + CoA in the cytoplasm. L-Malate glyoxylate-lyase (CoA-acetylating) (EC 2.3.3.9), encoded by um15004.
Subsystem: GLYOXYLATE-BYPASS, PWY-7118

- 4-methylsalicylate + oxygen + NADH + 2 H+ -> 4-methylcatechol + CO2 + H2O + NAD+ in the cytoplasm. salicylate,NADH:oxygen oxidoreductase (EC 1.14.13.1), encoded by (um05967) or (um05230).
- 5-methylsalicylate + oxygen + NADH + 2 H+ -> 4-methylcatechol + CO2 + H2O + NAD+ in the cytoplasm. 5-methylsalicylate hydroxylase (EC 1.14.13.1), encoded by (um05967) or (um05230).
Subsystem: methylsalicylate degradation

- 2 H+ + salicylate + oxygen + NADH -> catechol + CO2 + H2O + NAD+ in the cytoplasm. salicylate,NADH:oxygen oxidoreductase (1-hydroxylating, (EC 1.14.13.1), encoded by (um05967) or (um05230).
Subsystem: salicylate degradation I

- acetaldehyde + NADP+ + H2O -> acetate + NADPH + 2 H+ in the cytoplasm. Acetaldehyde:NADP+ oxidoreductase (EC 1.2.1.4), encoded by (um10596) or (um03523) or (um05407) or (um05970).
Subsystem: NAD/NADP-NADH/NADPH cytosolic interconversion (yeast)

- formate + NAD+ -> CO2 + NADH in the cytoplasm. 1.2.1.2-RXN, encoded by um05170.
Subsystem: formate oxidation to CO2

- oxaloacetate + ITP <-> CO2 + phosphoenolpyruvate + IDP in the cytoplasm. ITP:oxaloacetate carboxy-lyase (transphosphorylating) (EC 4.1.1.32), encoded by um05130.
Subsystem: Anaerobic energy metabolism

- ATP + dCMP -> ADP + dCDP in the cytoplasm. ATP:CMP phosphotransferase (EC 2.7.4.13, 2.7.4.14, 2.7.4.25), no gene assigned.
Subsystem: pyrimidine deoxyribonucleotide phosphorylation

- ATP + UTP + ammonium <-> ADP + phosphate + CTP + 2 H+ in the cytoplasm. UTP:ammonia ligase(ADP-forming), encoded by um00770.
- ATP + UTP + L-glutamine + H2O -> 2 H+ + ADP + phosphate + CTP + L-glutamate in the cytoplasm. UTP:ammonia ligase(ADP-forming) (EC 6.3.4.2), encoded by um00770.
Subsystem: PWY-7185, PWY-7176

- adenosine 3',5'-bisphosphate + H2O -> AMP + phosphate in the cytoplasm. 3.1.3.7-RXN, encoded by um01664.
Subsystem: Manually-Added-RXNs, SO4ASSIM-PWY

- a 1-phosphatidyl-1D-myo-inositol 4,5-bisphosphate + H2O -> a 1-phosphatidyl-1D-myo-inositol 5-phosphate + phosphate in the cytoplasm. 1-phosphatidyl-1D-myo-inositol-4,5-bisphosphate 4-phosphohydrolase (EC 3.1.3.78), no gene assigned.
- 1-phosphatidyl-1D-myo-inositol 3,5-bisphosphate + H2O -> a 1-phosphatidyl-1D-myo-inositol 5-phosphate + phosphate in the cytoplasm. RXN-10958, no gene assigned.
Subsystem: D-myo-inositol-5-phosphate metabolism

- 2 glutathione + an oxidized glutaredoxin -> glutathione disulfide + a reduced glutaredoxin in the cytoplasm. glutaredoxin reductase (glutathione) (EC 1.8.4.-), no gene assigned.
Subsystem: glutathione-glutaredoxin redox reactions

- L-carnitine + acetyl-CoA -> O-acetylcarnitine + CoA in the cytoplasm. Cytosolic CARNITINE-O-ACETYLTRANSFERASE-RXN, no gene assigned.
Subsystem: Artificial-RXNs, Carnitine Shuttle

- 7,8-dihydroneopterin triphosphate + 2 H2O <-> 7,8-dihydroneopterin + phosphate + H+ + diphosphate in the cytoplasm. Dihydroneopterin_Pyrophosphohydrolase_Lumped_RXN (EC 3.6.1.-), no gene assigned.
Subsystem: Artificial-RXNs

- O-acetylcarnitine [cytoplasm] <-> O-acetylcarnitine [mitochondrial Lumen]. Acetylcarnitine Transport, encoded by um05869.
- L-carnitine [cytoplasm] <-> L-carnitine [mitochondrial Lumen]. Carnitine Transport, encoded by um05869.
Subsystem: Manually-Added-TrnsprtRXNs, Carnitine Shuttle

- a holo-[acyl-carrier protein] + acetyl-CoA <-> CoA + an acyl-[acyl-carrier protein] in the cytoplasm. ACP REPLENISHMENT RXN (EC 2.3.1.86), no gene assigned.
Subsystem: Manually-Added-RXNs, CDP-Diacylglycerol-Biosynthesis-I

- stearoyl-CoA + 2 H+ + oxygen + a ferrocytochrome b5 <-> 2 H2O + oleoyl-CoA + NADH + a ferricytochrome b5 in the cytoplasm. Stearoyl-CoA-Desaturase-RXN (EC 1.14.19.1), encoded by um00955.
Subsystem: Manually-Added-RXNs, Oleate-Biosynthesis-II

- oleoyl-CoA + NADPH + H+ + H2O -> linoleoyl-CoA + NADP+ + 2 H2O in the cytoplasm. Delta12-Fatty-Acid-Desaturase-RXN (EC 1.14.19.6), encoded by um11270.
Subsystem: Manually-Added-RXNs, Linoleate-Biosynthesis-II

- linoleoyl-CoA + H2O -> H+ + linoleate + CoA in the cytoplasm. LINOLEOYL-COA-HYDROLASE-RXN (EC 3.1.2.2), encoded by um00334.
- gamma-linolenoyl-CoA + H2O -> H+ + alpha-linolenate + CoA in the cytoplasm. LINOLENOYL-COA-HYDROLASE-RXN (EC 3.1.2.2), encoded by um00334.
Subsystem: PWY-5994, Manually-Added-RXNs

- (S)-malate + NAD+ <-> H+ + oxaloacetate + NADH in the cytoplasm. Cytosolic MALATE-DEH-RXN (EC 1.1.1.37), encoded by um15004.
Subsystem: GLYOXYLATE-BYPASS, PWY66-398, TCA, PWY-5690, MALATE-ASPARTATE-SHUTTLE-PWY, GLUCONEO-PWY, Manually-Added-RXNs

- ubichinone-6 [cytoplasm] + FADH2 [mitochondrial Lumen] -> ubiquinol-6 [cytoplasm] + FAD [mitochondrial Lumen]. LUMPED Oxidization of FADH2, no gene assigned.
Subsystem: Artificial Reaction, Manually-Added-RXNs, Assumes FAD bound to Enzyme in Mitochondrion

- 2 an oxidized c-type cytochrome [mitochondrial Lumen] + ubiquinol-6 [cytoplasm] + 2 H+ [mitochondrial Lumen] <-> ubichinone-6 [cytoplasm] + 2 a reduced c-type cytochrome [mitochondrial Lumen] + 2 H+ [mitochondrial Intermembrane Space]. Aerobic Respiration Ubiquinol-Cytochrome-C-Reductase-RXN (EC 1.10.2.2), encoded by (um11097) and (um10507) and (um00940) and (um15004) and (um11212) and (um01478) and (um04237) and (um11288).
Subsystem: Aerobic_Respiration, Oxidative Phosphorylation, Complex III KEGG

- 0.5 oxygen [mitochondrial Lumen] + a reduced c-type cytochrome [mitochondrial Lumen] + 2 H+ [mitochondrial Lumen] -> H2O [mitochondrial Lumen] + an oxidized c-type cytochrome [mitochondrial Lumen] + 2 H+ [mitochondrial Intermembrane Space]. Aerobic Respiration Cytochrome-C-Oxidase-RXN (EC 1.9.3.1), encoded by (um10048) and (um12110) and (um00912) and (um11645) and (um01150) and (um11313) and (um10296) and (um03627) and (um12241) and (um11743) and (um11153) and (um05692) and (um04802) and (um12083) and (um11005).
Subsystem: Aerobic_Respiration, Manually-Added-RXNs, Oxidative Phosphorylation, Complex IV KEGG

- bicarbonate + H+ <-> CO2 + H2O in the mitochondrial Lumen. Carbonic Anhydrase, encoded by um10053.
Subsystem: Carbonate Synthesis, Manually-Added-RXNs

- 0.292 L-alanine + 0.176 L-arginine + 0.09 L-asparagine + 0.16 L-aspartate + 0.029 L-cysteine + 0.123 L-glutamine + 0.148 L-glutamate + 0.178 glycine + 0.072 L-histidine + 0.115 L-isoleucine + 0.248 L-leucine + 0.122 L-lysine + 0.053 L-methionine + 0.089 L-phenylalanine + 0.162 L-proline + 0.279 L-serine + 0.166 L-threonine + 0.032 L-tryptophan + 0.062 L-tyrosine + 0.162 L-valine + 0.07055 AMP + 0.08293 CMP + 0.08293 GMP + 0.07055 UMP + 0.0022 dATP + 0.00259 dCTP + 0.00259 dGTP + 0.0022 dTTP + 0.17393 chitin + 0.2414 ergosterol + 0.13025 a phosphatidylcholine + 0.20633 an L-1-phosphatidyl-ethanolamine + 0.0297 palmitate + 0.0331 stearate + 0.009 oleate + 0.0364 linoleate + 0.0005 alpha-linolenate + 0.317 alpha-D-mannose 6-phosphate + 0.152 alpha-D-galactose + 0.358 alpha-D-glucose + 0.069 alpha-D-ribofuranose + 46.3 ATP + 46.3 H2O -> 46.3 ADP + Biomass + 46.3 phosphate in the cytoplasm. Artificial reaction - Biomass formation, no gene assigned.
Subsystem: Biomass formation

- ATP + H2O -> ADP + phosphate in the cytoplasm. NGAM Artificial reaction, no gene assigned.
Subsystem: Maintenance requirements (non-growth associated)